One subsystem of AGORA 1.03 Propionibacterium acnes KPA171202, a genome-scale metabolic model of Propionibacterium acnes KPA171202: 18 reactions and 18 genes.

1. 2-Oxogluterate synthase
   CO2 + NADH + Succinyl-CoA -> 2-Oxoglutarate + CoA + NAD+  (cytosol)
   Genes: 267747.1.peg.1243

2. alcohol dehydrogenase (glycerol), EC 1.1.1.21, 1.1.1.72
   D-Glyceraldehyde + H+ + NADH <-> Glycerol + NAD+  (cytosol)
   Genes: g.580.peg.1484 or g.580.peg.1438 or g.580.peg.1534

3. Dihydroxyacetone phosphotransferase, EC 2.7.1.121
   glycerone + Phosphoenolpyruvate -> Dihydroxyacetone phosphate + pyruvate  (cytosol)
   Genes: ((g.580.peg.1490)) or ((g.580.peg.1490)) or ((g.580.peg.1202)) or ((g.580.peg.1882))

4. D-Lactate Dehydrogenase, EC 1.1.1.28
   (R)-lactate + NAD+ <-> H+ + NADH + pyruvate  (cytosol)
   Genes: ((g.580.peg.1250)) or ((g.580.peg.1250))

5. pyruvate formate lyase, EC 2.3.1.54
   CoA + pyruvate -> Acetyl-CoA + Formate  (cytosol)

6. Acetyl-CoA:carbon-dioxide ligase (ADP-forming)
   Acetyl-CoA + Carboxybiotin-carboxyl-carrier protein -> Holocarboxylase (biotin covalent bound to Lys residue of apoC) + Malonyl-CoA  (cytosol)
   Genes: (g.580.peg.609) and (g.580.peg.609)

7. Pyruvate-flavodoxin oxidoreductase (EC 1.2.7.-)
   Acetyl-CoA + CO2 + Reduced ferredoxin <-> CoA + Oxidized ferredoxin + H+ + pyruvate  (cytosol)
   Genes: g.580.peg.854

8. pyruvate oxidase
   H2O + pyruvate + Ubiquinone-8 -> acetate + CO2 + Ubiquinol-8  (cytosol)
   Genes: g.580.peg.638

9. acetate kinase, EC 2.7.2.1, 2.7.2.15
   acetate + ATP <-> Acetyl phosphate + ADP  (cytosol)

10. phosphotransacetylase, EC 2.3.1.8
   Acetyl-CoA + phosphate <-> Acetyl phosphate + CoA  (cytosol)

11. Pyrophosphate:acetate phosphotransferase
   acetate + Diphosphate -> Acetyl phosphate + phosphate  (cytosol)
   Genes: g.580.peg.1157

12. Hydroxyacylglutathione Hydrolase, EC 3.1.2.6
   H2O + (R)-S-lactoylglutathionate(1-) -> Reduced glutathione + H+ + (R)-lactate  (cytosol)
   Genes: g.580.peg.524

13. D-Lactate dehydrogenase irreversible
   2 Ferricytochrome c + (R)-lactate -> 2 Ferrocytochrome C + 2 H+ + pyruvate  (cytosol)
   Genes: g.580.peg.1250

14. D-lactate dehydrogenase
   (R)-lactate + Ubiquinone-8 -> pyruvate + Ubiquinol-8  (cytosol)
   Genes: g.580.peg.1250

15. S lactate acetaldehyde lyase formate forming, irreversible
   (S)-lactate -> acetaldehyde + Formate  (cytosol)
   Genes: g.580.peg.1038 or g.580.peg.174

16. L-Lactate dehydrogenase, irreversible
   2 Ferricytochrome c + (S)-lactate -> 2 Ferrocytochrome C + 2 H+ + pyruvate  (cytosol)
   Genes: g.580.peg.2403 or g.580.peg.1935 or g.580.peg.67

17. L-Lactate dehydrogenase (ubiquinone), EC 1.1.2.3
   (S)-lactate + Ubiquinone-8 -> pyruvate + Ubiquinol-8  (cytosol)
   Genes: g.580.peg.2403 or g.580.peg.1935 or g.580.peg.67

18. L-Lactate dehydrogenase (menaquinone), EC 1.1.2.3
   (S)-lactate + Menaquinone 8 -> Menaquinol 8 + pyruvate  (cytosol)
   Genes: g.580.peg.67 or g.580.peg.1935 or g.580.peg.2403

Genes: g.580.peg.609, 267747.1.peg.1243, g.580.peg.1484, g.580.peg.1438, g.580.peg.1534, g.580.peg.1490, g.580.peg.1202, g.580.peg.1882, g.580.peg.1250, g.580.peg.524, g.580.peg.1038, g.580.peg.174, g.580.peg.2403, g.580.peg.1935, g.580.peg.67, g.580.peg.854, g.580.peg.638, g.580.peg.1157

Subsystem: Pyruvate metabolism